AGORA2 Enterococcus casseliflavus EC20: Unassigned
Organism: Enterococcus casseliflavus EC20
4 reactions and 8 genes.

- proton + Oxaloacetate => Carbon dioxide + Pyruvate in the cytosol. Oxaloacetate Decarboxylase (EC 1.1.1.38, 1.1.1.40, 4.1.1.-, 4.1.1.3), encoded by ECBG_RS0111165 or ECBG_RS0111125 or ECBG_RS0111130 or (WP_015510391.1 or ECBG_RS0109320).
- ATP + D-glycerate => 3-Phospho-D-glycerate + ADP + proton in the cytosol. ATP:(R)-Glycerate 3-Phosphotransferase Ec:2.7.1.31, encoded by ECBG_RS0101725 or WP_015509481.1.
- Isocitrate + Nicotinamide adenine dinucleotide phosphate <=> oxalatosuccinate(3-) + proton + Nicotinamide adenine dinucleotide phosphate - reduced in the cytosol. Isocitrate:NADP+ Oxidoreductase (Decarboxylating) Ec:1.1.1.42, encoded by ECBG_RS0113320.
- oxalatosuccinate(3-) + proton => 2-Oxoglutarate + Carbon dioxide in the cytosol. Oxalosuccinate:NADP+ Oxidoreductase (Decarboxylating) Ec:1.1.1.42, encoded by ECBG_RS0113320.